Nucleotide salvage pathway in Enterococcus faecalis B594
Subsystem of AGORA2 Enterococcus faecalis B594, a genome-scale metabolic model of Enterococcus faecalis B594, version 2.01. It holds 4 reactions and 4 genes.

- Adenine + 5-Phospho-alpha-D-ribose 1-diphosphate => AMP + Diphosphate in the cytosol. Adenine Phosphoribosyltransferase (EC 2.4.2.7, 2.4.2.8), encoded by SAW_RS12190.
- Guanine + 5-Phospho-alpha-D-ribose 1-diphosphate => GMP + Diphosphate in the cytosol. Guanine Phosphoribosyltransferase (EC 2.4.2.22, 2.4.2.7, 2.4.2.8), encoded by SAW_RS05170.
- Hypoxanthine + 5-Phospho-alpha-D-ribose 1-diphosphate => IMP + Diphosphate in the cytosol. Hypoxanthine Phosphoribosyltransferase (Hypoxanthine) (EC 2.4.2.8), encoded by SAW_RS05170.
- 5-Phospho-alpha-D-ribose 1-diphosphate + uracil => Diphosphate + UMP in the cytosol. uracil phosphoribosyltransferase (EC 2.4.2.9), encoded by (SAW_RS12350 or SAW_RS15875) and SAW_RS12350.

Genes: SAW_RS12190, SAW_RS05170, SAW_RS12350, SAW_RS15875